Pathway: Lipopolysaccharide biosynthesis - Acinetobacter baumannii AC29
KEGG pathway abw00540
Organism: Acinetobacter baumannii AC29 (Prokaryotes > Bacteria > other Gammaproteobacteria > Acinetobacter)
Genes are placed on KEGG's reference pathway by orthology. The organism may not use every step.
Class: Metabolism > Glycan biosynthesis and metabolism

[KDO2-lipid A biosynthesis, Raetz pathway, LpxL-LpxM type (module M00060, partly present)]
1) UDP-N-acetyl-alpha-D-glucosamine => UDP-3-O-(3-hydroxytetradecanoyl)-N-acetylglucosamine. (3R)-3-Hydroxytetradecanoyl-[acyl-carrier protein] + UDP-N-acetyl-alpha-D-glucosamine <=> Acyl-carrier protein + UDP-3-O-(3-hydroxytetradecanoyl)-N-acetylglucosamine (R04567, EC 2.3.1.129). Catalysed by UDP-N-acetylglucosamine acyltransferase: BL01_04305.
2) UDP-3-O-(3-hydroxytetradecanoyl)-N-acetylglucosamine => UDP-3-O-(3-hydroxytetradecanoyl)-D-glucosamine. UDP-3-O-(3-hydroxytetradecanoyl)-N-acetylglucosamine + H2O <=> UDP-3-O-(3-hydroxytetradecanoyl)-D-glucosamine + Acetate (R04587, EC 3.5.1.108). Catalysed by UDP-3-O-[3-hydroxymyristoyl] N-acetylglucosamine deacetylase: BL01_07260.
3) UDP-3-O-(3-hydroxytetradecanoyl)-D-glucosamine => UDP-2,3-bis(3-hydroxytetradecanoyl)glucosamine. UDP-3-O-(3-hydroxytetradecanoyl)-D-glucosamine + (3R)-3-Hydroxytetradecanoyl-[acyl-carrier protein] <=> UDP-2,3-bis(3-hydroxytetradecanoyl)glucosamine + Acyl-carrier protein (R04550, EC 2.3.1.191). Catalysed by UDP-3-O-[3-hydroxymyristoyl] glucosamine N-acyltransferase: BL01_04315.
4) UDP-2,3-bis(3-hydroxytetradecanoyl)glucosamine => Lipid X. UDP-2,3-bis(3-hydroxytetradecanoyl)glucosamine + H2O <=> UMP + Lipid X (R04549, EC 3.6.1.54). Catalysed by UDP-2,3-diacylglucosamine hydrolase: BL01_16470.
5) UDP-2,3-bis(3-hydroxytetradecanoyl)glucosamine + Lipid X => Lipid A disaccharide. UDP-2,3-bis(3-hydroxytetradecanoyl)glucosamine + Lipid X <=> UDP + Lipid A disaccharide (R04606, EC 2.4.1.182). Catalysed by lipid-A-disaccharide synthase: BL01_08400.
6) Lipid A disaccharide => 2,3,2'3'-Tetrakis(3-hydroxytetradecanoyl)-D-glucosaminyl-1,6-beta-D-glucosamine 1,4'-bisphosphate. ATP + Lipid A disaccharide <=> ADP + 2,3,2'3'-Tetrakis(3-hydroxytetradecanoyl)-D-glucosaminyl-1,6-beta-D-glucosamine 1,4'-bisphosphate (R04657, EC 2.7.1.130). Catalysed by tetraacyldisaccharide 4'-kinase: BL01_12335.
7) 2,3,2'3'-Tetrakis(3-hydroxytetradecanoyl)-D-glucosaminyl-1,6-beta-D-glucosamine 1,4'-bisphosphate => 3-Deoxy-D-manno-octulosonyl-lipid IV(A). 2,3,2'3'-Tetrakis(3-hydroxytetradecanoyl)-D-glucosaminyl-1,6-beta-D-glucosamine 1,4'-bisphosphate + CMP-3-deoxy-D-manno-octulosonate <=> 3-Deoxy-D-manno-octulosonyl-lipid IV(A) + CMP (R04658, EC 2.4.99.12). Catalysed by 3-deoxy-D-manno-octulosonic-acid transferase: BL01_07350.
8) 3-Deoxy-D-manno-octulosonyl-lipid IV(A) => KDO2-lipid IVA. 3-Deoxy-D-manno-octulosonyl-lipid IV(A) + CMP-3-deoxy-D-manno-octulosonate <=> KDO2-lipid IVA + CMP (R05074, EC 2.4.99.13). Catalysed by 3-deoxy-D-manno-octulosonic-acid transferase: BL01_07350.
9) KDO2-lipid IVA => Lauroyl-KDO2-lipid IV(A). Dodecanoyl-[acyl-carrier protein] + KDO2-lipid IVA <=> Lauroyl-KDO2-lipid IV(A) + Acyl-carrier protein (R05146, EC 2.3.1.241). Catalysed by Kdo2-lipid IVA lauroyltransferase/acyltransferase: BL01_13490, BL01_05940, BL01_13025.
10) Lauroyl-KDO2-lipid IV(A) => KDO2-lipid A. Reaction R05075. No gene is listed for this step.

[Further reactions]
1-Dephospho-KDO2-lipid A => 1-PEtN-KDO2-lipid A. Phosphatidylethanolamine + 1-Dephospho-KDO2-lipid A <=> Diacylglycerol + 1-PEtN-KDO2-lipid A (R12202, EC 2.7.8.43). Catalysed by lipid A ethanolaminephosphotransferase: BL01_12130, BL01_05330.
KDO2-lipid A => KDO2-lipid A 1-(2-aminoethyl diphosphate). Phosphatidylethanolamine + KDO2-lipid A <=> Diacylglycerol + KDO2-lipid A 1-(2-aminoethyl diphosphate) (R11555, EC 2.7.8.43). Catalysed by lipid A ethanolaminephosphotransferase: BL01_12130, BL01_05330.
KDO2-lipid A 1-(2-aminoethyl diphosphate) => KDO2-lipid A 1,4'-bis(2-aminoethyl diphosphate). Phosphatidylethanolamine + KDO2-lipid A 1-(2-aminoethyl diphosphate) <=> Diacylglycerol + KDO2-lipid A 1,4'-bis(2-aminoethyl diphosphate) (R11557, EC 2.7.8.43). Catalysed by lipid A ethanolaminephosphotransferase: BL01_12130, BL01_05330.
KDO2-lipid A => (S)-2-Hydroxymyristate-modified lipid A. KDO2-lipid A + 2-Oxoglutarate + Oxygen <=> (S)-2-Hydroxymyristate-modified lipid A + Succinate + CO2 (R12210, EC 1.14.11.-). Catalysed by beta-hydroxylase: BL01_03280.
D-Arabinose 5-phosphate => 3-Deoxy-D-manno-octulosonate 8-phosphate. 3-Deoxy-D-manno-octulosonate 8-phosphate + Orthophosphate <=> Phosphoenolpyruvate + D-Arabinose 5-phosphate + H2O (R03254, EC 2.5.1.55). Catalysed by 2-dehydro-3-deoxyphosphooctonate aldolase (KDO 8-P synthase): BL01_00560.
3-Deoxy-D-manno-octulosonate 8-phosphate => 3-Deoxy-D-manno-octulosonate. 3-Deoxy-D-manno-octulosonate 8-phosphate + H2O <=> 3-Deoxy-D-manno-octulosonate + Orthophosphate (R03350, EC 3.1.3.45). Catalysed by 3-deoxy-D-manno-octulosonate 8-phosphate phosphatase (KDO 8-P phosphatase): BL01_13585.
3-Deoxy-D-manno-octulosonate => CMP-3-deoxy-D-manno-octulosonate. CTP + 3-Deoxy-D-manno-octulosonate <=> Diphosphate + CMP-3-deoxy-D-manno-octulosonate (R03351, EC 2.7.7.38). Catalysed by 3-deoxy-manno-octulosonate cytidylyltransferase (CMP-KDO synthetase): BL01_12330.
Octadecanoyl-[acyl-carrier protein] + H. pylori KDO2-lipid IVA <=> Stearoyl-KDO2-lipid IVA + Acyl-carrier protein (R12193, EC 2.3.1.-). Catalysed by Kdo2-lipid IVA lauroyltransferase/acyltransferase: BL01_13490, BL01_05940, BL01_13025.
D-Arabinose 5-phosphate <=> D-Ribulose 5-phosphate (R01530, EC 5.3.1.13). Catalysed by arabinose-5-phosphate isomerase: BL01_13590.
3-Deoxy-D-manno-octulosonyl-lipid IV(A) + CMP-3-deoxy-D-manno-octulosonate <=> Di[3-deoxy-D-manno-octulosonyl]-lipid IV(A) + CMP (R06285, EC 2.4.99.13). Catalysed by 3-deoxy-D-manno-octulosonic-acid transferase: BL01_07350.
